AGORA2 Bacillus cereus F: Glycine, serine, alanine, and threonine metabolism
Organism: Bacillus cereus F
22 reactions and 53 genes.

reaction | equation | compartment | EC | gene rule | PMID
ASPKi: aspartate kinase, irreversible | L-aspartate + ATP → 4-Phospho-L-aspartate + ADP | cytosol | - | (MW1_RS09145 or MW1_RS18365) or (WP_016717698.1 or MW1_RS20455 or WP_016718445.1) | -
ASAD: aspartate-semialdehyde dehydrogenase | L-Aspartate 4-semialdehyde + NADP+ + phosphate ⇌ 4-Phospho-L-aspartate + H+ + NADPH | cytosol | 1.2.1.11 | (MW1_RS12050 or WP_000414848.1 or MW1_RS18370 or WP_016717484.1) or (WP_016717484.1 or MW1_RS18370 or WP_000414848.1 or MW1_RS12050) | -
CHOLD: choline dehydrogenase | Choline + NAD+ → betaine aldehyde + H+ + NADH | cytosol | 1.1.1.-, 1.1.1.1 | MW1_RS11180 or MW1_RS12845 or WP_016717594.1 or WP_016717364.1 or WP_016718150.1 or MW1_RS21635 or WP_016716697.1 | -
CYSTS2: L-Serine hydro-lyase (adding homocysteine) | Hydrogen sulfide + L-serine → L-cysteine + H2O | cytosol | - | MW1_RS21645 | -
D_PROHOX: pro-D[c]:oxygen oxidoreductase (deaminating) | O2 + D-proline → 1-pyrroline-2-carboxylate + Hydrogen peroxide + H+ | cytosol | 1.4.3.3 | MW1_RS13685 | -
GHMT2r: Glycine Hydroxymethyltransferase, Reversible | L-serine + 5,6,7,8-Tetrahydrofolate ⇌ Glycine + H2O + 5,10-Methylenetetrahydrofolate | cytosol | 2.1.2.1 | WP_016717441.1 or WP_000349818.1 or MW1_RS26695 | -
GCCa: glycine-cleavage complex | Glycine + H+ + Lipoylprotein → S-Aminomethyldihydrolipoylprotein + CO2 | cytosol | 1.4.4.2 | MW1_RS20915 or MW1_RS20920 | -
GCCb: glycine cleavage complex | S-Aminomethyldihydrolipoylprotein + 5,6,7,8-Tetrahydrofolate → Dihydrolipolprotein + 5,10-Methylenetetrahydrofolate + Ammonium | cytosol | 2.1.2.10 | (MW1_RS25035 and MW1_RS20925) or (MW1_RS01505 or WP_000088580.1) | -
GCCc: glycine-cleavage complex | Dihydrolipolprotein + NAD+ → H+ + Lipoylprotein + NADH | cytosol | 1.8.1.4 | (unknown gene and MW1_RS25035) or (MW1_RS25035 and MW1_RS20915 and MW1_RS20920) | -
GLYATi: glycine C-acetyltransferase irreversible | Acetyl-CoA + Glycine → L-2-amino-3-oxobutanoic acid + CoA | cytosol | - | MW1_RS03030 | -
GLYD: glycerate dehydrogenase | H+ + 3-hydroxypyruvate + NADH ⇌ D-glycerate + NAD+ | cytosol | 1.1.1.29 | (MW1_RS24565 or MW1_RS07415) or (MW1_RS24565 or MW1_RS07415) or (MW1_RS24565 or MW1_RS07415) | -
GLYDy: Glycerate dehydrogenase (NADP) | H+ + 3-hydroxypyruvate + NADPH ⇌ D-glycerate + NADP+ | cytosol | 1.1.1.79, 1.1.1.81 | (MW1_RS24565 or MW1_RS07415) or (MW1_RS07415 or MW1_RS24565) | -
HSDx: homoserine dehydrogenase (NADH) | L-homoserine + NAD+ ⇌ L-Aspartate 4-semialdehyde + H+ + NADH | cytosol | 1.1.1.3 | (WP_016718968.1 or MW1_RS09890 or WP_016717575.1 or WP_001067136.1 or MW1_RS12685 or MW1_RS27140 or WP_016719037.1) or (WP_016718968.1 or MW1_RS09890 or WP_001067136.1 or MW1_RS12685 or WP_016717575.1 or MW1_RS27140 or WP_016719037.1) | -
HSDy: homoserine dehydrogenase (NADPH) | L-homoserine + NADP+ ⇌ L-Aspartate 4-semialdehyde + H+ + NADPH | cytosol | 1.1.1.3 | (MW1_RS27140 or WP_016719037.1 or WP_016717575.1 or MW1_RS12685 or WP_001067136.1 or WP_016718968.1 or MW1_RS09890) or (WP_016717575.1 or MW1_RS12685 or WP_001067136.1 or MW1_RS09890 or WP_016718968.1 or MW1_RS27140 or WP_016719037.1) | -
HSK: homoserine kinase | ATP + L-homoserine → ADP + H+ + O-phosphonato-L-homoserine(2-) | cytosol | 2.7.1.39 | WP_016718650.1 or MW1_RS23085 or WP_029141107.1 or MW1_RS09900 | -
THRS: Threonine Synthase | H2O + O-phosphonato-L-homoserine(2-) → phosphate + L-threonine | cytosol | 4.2.3.1 | MW1_RS09895 or WP_000276440.1 | -
THRD: L-threonine dehydrogenase | NAD+ + L-threonine → L-2-amino-3-oxobutanoic acid + H+ + NADH | cytosol | 1.1.1.103 | MW1_RS03035 or MW1_RS03035 | -
THRD_L: L-Threonine Deaminase | L-threonine → 2-Oxobutanoate + Ammonium | cytosol | 4.3.1.19 | MW1_RS12200 or MW1_RS09345 or WP_016717167.1 | -
PGCDr: 3-Phospho-D-glycerateNAD+ 2-oxidoreductase | 3-Phospho-D-glycerate + NAD+ ⇌ 3-phosphonatooxypyruvate(3-) + H+ + NADH | cytosol | 1.1.1.95 | MW1_RS15655 | -
PSERT: Phosphoserine Transaminase | 3-phosphonatooxypyruvate(3-) + L-glutamate → 2-Oxoglutarate + O-Phospho-L-serine | cytosol | 2.6.1.52 | MW1_RS15660 | -
SARCOX: sarcosine oxidase | H2O + O2 + Sarcosine → formaldehyde + Glycine + Hydrogen peroxide | cytosol | 1.5.3.1 | unknown gene and (MW1_RS13705 or MW1_RS13700) | -
SERD_D: d_Serine deaminase | D-serine → Ammonium + Pyruvate | cytosol | 4.3.1.18 | MW1_RS09005 or WP_016717118.1 | -